The Consensus Genome-Scale Metabolic Model of Yeast (hongzhonglu/digital_cell_course): Growth
Organism: Saccharomyces cerevisiae S288C
9 reactions.

reaction | equation | compartment | EC | gene rule | PMID
lipid pseudoreaction - merge | lipid backbone + lipid chain => lipid | cytoplasm | - | - | 18687109
biomass pseudoreaction | 55.3 ATP + 55.3 H2O + lipid + protein + carbohydrate + RNA + DNA + cofactor + ion => 55.3 ADP + biomass + 55.3 H+ + 55.3 phosphate | cytoplasm | - | - | -
non-growth associated maintenance reaction | ATP + H2O => ADP + H+ + phosphate | cytoplasm | - | - | -
protein pseudoreaction | 0.527012 Ala-tRNA(Ala) + 0.184592 Arg-tRNA(Arg) + 0.11682 Asn-tRNA(Asn) + 0.341731 Asp-tRNA(Asp) + 0.00758126 Cys-tRNA(Cys) + 0.12107 Gln-tRNA(Gln) + 0.34667 Glu-tRNA(Glu) + 0.333575 Gly-tRNA(Gly) + 0.0761572 His-tRNA(His) + 0.22135 Ile-tRNA(Ile) + 0.340467 Leu-tRNA(Leu) + 0.328751 Lys-tRNA(Lys) + 0.0582379 Met-tRNA(Met) + 0.153808 Phe-tRNA(Phe) + 0.189187 Pro-tRNA(Pro) + 0.212964 Ser-tRNA(Ser) + 0.219857 Thr-tRNA(Thr) + 0.0326224 Trp-tRNA(Trp) + 0.117165 Tyr-tRNA(Tyr) + 0.30394 Val-tRNA(Val) => 0.527012 tRNA(Ala) + 0.184592 tRNA(Arg) + 0.11682 tRNA(Asn) + 0.341731 tRNA(Asp) + 0.00758126 tRNA(Cys) + 0.12107 tRNA(Gln) + 0.34667 tRNA(Glu) + 0.333575 tRNA(Gly) + 0.0761572 tRNA(His) + 0.22135 tRNA(Ile) + 0.340467 tRNA(Leu) + 0.328751 tRNA(Lys) + 0.0582379 tRNA(Met) + 0.153808 tRNA(Phe) + 0.189187 tRNA(Pro) + 0.212964 tRNA(Ser) + 0.219857 tRNA(Thr) + 0.0326224 tRNA(Trp) + 0.117165 tRNA(Tyr) + 0.30394 tRNA(Val) + protein | cytoplasm | - | - | -
carbohydrate pseudoreaction | 0.748515 (1->3)-beta-D-glucan [cell envelope] + 0.250092 (1->6)-beta-D-glucan [cell envelope] + 0.361415 glycogen [cytoplasm] + 0.71094 mannan [cytoplasm] + 0.138276 trehalose [cytoplasm] => carbohydrate [cytoplasm] | several | - | - | -
RNA pseudoreaction | 0.0445348 AMP + 0.0432762 CMP + 0.0445348 GMP + 0.0579921 UMP => RNA | cytoplasm | - | - | -
DNA pseudoreaction | 0.0036 dAMP + 0.0024 dCMP + 0.0024 dGMP + 0.0036 dTMP => DNA | cytoplasm | - | - | -
cofactor pseudoreaction | 0.00019 CoA + 1e-05 FAD + 0.00265 NAD + 0.00015 NADH + 0.00057 NADP(+) + 0.0027 NADPH + 0.00099 riboflavin + 1.2e-06 TDP + 6.34e-05 THF + 1e-06 heme a => cofactor | cytoplasm | - | - | -
ion pseudoreaction | 3.04e-05 iron(2+) + 0.00363 potassium + 0.00397 sodium + 0.02 sulphate + 0.00129 chloride + 0.00273 Mn(2+) + 0.000748 Zn(2+) + 0.000217 Ca(2+) + 0.00124254 Mg(2+) + 0.000659 Cu2(+) => ion | cytoplasm | - | - | -